A KEGG organism pathway
Organism: Staphylococcus aureus subsp. aureus 6850 (MSSA) (Prokaryotes > Bacteria > Bacilli > Staphylococcus)
Derived from the reference map by orthology, which does not show that the pathway is active here.

Reaction sequence 1
1. Acetyl-[acyl-carrier protein] + Malonyl-[acyl-carrier protein] => Acetoacetyl-[acp]. Acetyl-[acyl-carrier protein] + Malonyl-[acyl-carrier protein] <=> Acetoacetyl-[acp] + CO2 + Acyl-carrier protein (R04355, EC 2.3.1.179). Catalysed by 3-oxoacyl-[acyl-carrier-protein] synthase II: fabF (RSAU_000859).
2. Acetoacetyl-[acp] <=> (3R)-3-Hydroxybutanoyl-[acyl-carrier protein]. (3R)-3-Hydroxybutanoyl-[acyl-carrier protein] + NADP+ <=> Acetoacetyl-[acp] + NADPH + H+ (R04533, EC 1.1.1.100). Catalysed by 3-oxoacyl-[acyl-carrier protein] reductase: fabG (RSAU_001113), RSAU_001163.
3. (3R)-3-Hydroxybutanoyl-[acyl-carrier protein] <=> But-2-enoyl-[acyl-carrier protein]. (3R)-3-Hydroxybutanoyl-[acyl-carrier protein] <=> But-2-enoyl-[acyl-carrier protein] + H2O (R04428, EC 4.2.1.59). Catalysed by 3-hydroxyacyl-[acyl-carrier-protein] dehydratase: fabZ (RSAU_001937).
4. But-2-enoyl-[acyl-carrier protein] <=> Butyryl-[acp]. Butyryl-[acp] + NAD+ <=> But-2-enoyl-[acyl-carrier protein] + NADH + H+ (R04429, EC 1.3.1.9). Catalysed by enoyl-[acyl-carrier protein] reductase I: fabI (RSAU_000889). Alternatively: Butyryl-[acp] + NADP+ <=> But-2-enoyl-[acyl-carrier protein] + NADPH + H+ (R04430, EC 1.3.1.10). Catalysed by enoyl-[acyl-carrier protein] reductase I: fabI.
5. Butyryl-[acp] + Malonyl-[acyl-carrier protein] => 3-Oxohexanoyl-[acp]. Butyryl-[acp] + Malonyl-[acyl-carrier protein] <=> 3-Oxohexanoyl-[acp] + CO2 + Acyl-carrier protein (R04952, EC 2.3.1.179). Catalysed by 3-oxoacyl-[acyl-carrier-protein] synthase II: fabF.
6. 3-Oxohexanoyl-[acp] <=> (3R)-3-Hydroxyhexanoyl-[acyl-carrier protein]. (3R)-3-Hydroxyhexanoyl-[acyl-carrier protein] + NADP+ <=> 3-Oxohexanoyl-[acp] + NADPH + H+ (R04953, EC 1.1.1.100). Catalysed by 3-oxoacyl-[acyl-carrier protein] reductase: fabG, RSAU_001163.
7. (3R)-3-Hydroxyhexanoyl-[acyl-carrier protein] <=> trans-Hex-2-enoyl-[acp]. (3R)-3-Hydroxyhexanoyl-[acyl-carrier protein] <=> trans-Hex-2-enoyl-[acp] + H2O (R04954, EC 4.2.1.59). Catalysed by 3-hydroxyacyl-[acyl-carrier-protein] dehydratase: fabZ.
8. trans-Hex-2-enoyl-[acp] <=> Hexanoyl-[acp]. Hexanoyl-[acp] + NAD+ <=> trans-Hex-2-enoyl-[acp] + NADH + H+ (R04955, EC 1.3.1.9). Catalysed by enoyl-[acyl-carrier protein] reductase I: fabI. Alternatively: Hexanoyl-[acp] + NADP+ <=> trans-Hex-2-enoyl-[acp] + NADPH + H+ (R04956, EC 1.3.1.10). Catalysed by enoyl-[acyl-carrier protein] reductase I: fabI.
9. Hexanoyl-[acp] + Malonyl-[acyl-carrier protein] => 3-Oxooctanoyl-[acp]. Hexanoyl-[acp] + Malonyl-[acyl-carrier protein] <=> 3-Oxooctanoyl-[acp] + CO2 + Acyl-carrier protein (R04957, EC 2.3.1.179). Catalysed by 3-oxoacyl-[acyl-carrier-protein] synthase II: fabF.
10. 3-Oxooctanoyl-[acp] <=> (3R)-3-Hydroxyoctanoyl-[acyl-carrier protein]. (3R)-3-Hydroxyoctanoyl-[acyl-carrier protein] + NADP+ <=> 3-Oxooctanoyl-[acp] + NADPH + H+ (R04536, EC 1.1.1.100). Catalysed by 3-oxoacyl-[acyl-carrier protein] reductase: fabG, RSAU_001163.
11. (3R)-3-Hydroxyoctanoyl-[acyl-carrier protein] <=> trans-Oct-2-enoyl-[acp]. (3R)-3-Hydroxyoctanoyl-[acyl-carrier protein] <=> trans-Oct-2-enoyl-[acp] + H2O (R04537, EC 4.2.1.59). Catalysed by 3-hydroxyacyl-[acyl-carrier-protein] dehydratase: fabZ.
12. trans-Oct-2-enoyl-[acp] <=> Octanoyl-[acp]. Octanoyl-[acp] + NAD+ <=> trans-Oct-2-enoyl-[acp] + NADH + H+ (R04958, EC 1.3.1.9). Catalysed by enoyl-[acyl-carrier protein] reductase I: fabI. Alternatively: Octanoyl-[acp] + NADP+ <=> trans-Oct-2-enoyl-[acp] + NADPH + H+ (R04959, EC 1.3.1.10). Catalysed by enoyl-[acyl-carrier protein] reductase I: fabI.
13. Octanoyl-[acp] + Malonyl-[acyl-carrier protein] => 3-Oxodecanoyl-[acp]. Octanoyl-[acp] + Malonyl-[acyl-carrier protein] <=> 3-Oxodecanoyl-[acp] + CO2 + Acyl-carrier protein (R04960, EC 2.3.1.179). Catalysed by 3-oxoacyl-[acyl-carrier-protein] synthase II: fabF.
14. 3-Oxodecanoyl-[acp] <=> (3R)-3-Hydroxydecanoyl-[acyl-carrier protein]. (3R)-3-Hydroxydecanoyl-[acyl-carrier protein] + NADP+ <=> 3-Oxodecanoyl-[acp] + NADPH (R04534, EC 1.1.1.100). Catalysed by 3-oxoacyl-[acyl-carrier protein] reductase: fabG, RSAU_001163.
15. (3R)-3-Hydroxydecanoyl-[acyl-carrier protein] <=> trans-Dec-2-enoyl-[acp]. (3R)-3-Hydroxydecanoyl-[acyl-carrier protein] <=> trans-Dec-2-enoyl-[acp] + H2O (R04535, EC 4.2.1.59). Catalysed by 3-hydroxyacyl-[acyl-carrier-protein] dehydratase: fabZ.
16. trans-Dec-2-enoyl-[acp] <=> Decanoyl-[acp]. Decanoyl-[acp] + NAD+ <=> trans-Dec-2-enoyl-[acp] + NADH + H+ (R04961, EC 1.3.1.9). Catalysed by enoyl-[acyl-carrier protein] reductase I: fabI. Alternatively: Decanoyl-[acp] + NADP+ <=> trans-Dec-2-enoyl-[acp] + NADPH + H+ (R04962, EC 1.3.1.10). Catalysed by enoyl-[acyl-carrier protein] reductase I: fabI.
17. Decanoyl-[acp] + Malonyl-[acyl-carrier protein] => 3-Oxododecanoyl-[acp]. Decanoyl-[acp] + Malonyl-[acyl-carrier protein] <=> 3-Oxododecanoyl-[acp] + CO2 + Acyl-carrier protein (R04963, EC 2.3.1.179). Catalysed by 3-oxoacyl-[acyl-carrier-protein] synthase II: fabF.
18. 3-Oxododecanoyl-[acp] <=> (3R)-3-Hydroxydodecanoyl-[acyl-carrier protein]. (3R)-3-Hydroxydodecanoyl-[acyl-carrier protein] + NADP+ <=> 3-Oxododecanoyl-[acp] + NADPH + H+ (R04964, EC 1.1.1.100). Catalysed by 3-oxoacyl-[acyl-carrier protein] reductase: fabG, RSAU_001163.
19. (3R)-3-Hydroxydodecanoyl-[acyl-carrier protein] <=> trans-Dodec-2-enoyl-[acp]. (3R)-3-Hydroxydodecanoyl-[acyl-carrier protein] <=> trans-Dodec-2-enoyl-[acp] + H2O (R04965, EC 4.2.1.59). Catalysed by 3-hydroxyacyl-[acyl-carrier-protein] dehydratase: fabZ.
20. trans-Dodec-2-enoyl-[acp] <=> Dodecanoyl-[acyl-carrier protein]. Dodecanoyl-[acyl-carrier protein] + NAD+ <=> trans-Dodec-2-enoyl-[acp] + NADH + H+ (R04724, EC 1.3.1.9). Catalysed by enoyl-[acyl-carrier protein] reductase I: fabI. Alternatively: Dodecanoyl-[acyl-carrier protein] + NADP+ <=> trans-Dodec-2-enoyl-[acp] + NADPH + H+ (R04725, EC 1.3.1.10). Catalysed by enoyl-[acyl-carrier protein] reductase I: fabI.
21. Dodecanoyl-[acyl-carrier protein] + Malonyl-[acyl-carrier protein] => 3-Oxotetradecanoyl-[acp]. Dodecanoyl-[acyl-carrier protein] + Malonyl-[acyl-carrier protein] <=> 3-Oxotetradecanoyl-[acp] + CO2 + Acyl-carrier protein (R04726, EC 2.3.1.179). Catalysed by 3-oxoacyl-[acyl-carrier-protein] synthase II: fabF.
22. 3-Oxotetradecanoyl-[acp] <=> (3R)-3-Hydroxytetradecanoyl-[acyl-carrier protein]. (3R)-3-Hydroxytetradecanoyl-[acyl-carrier protein] + NADP+ <=> 3-Oxotetradecanoyl-[acp] + NADPH + H+ (R04566, EC 1.1.1.100). Catalysed by 3-oxoacyl-[acyl-carrier protein] reductase: fabG, RSAU_001163.
23. (3R)-3-Hydroxytetradecanoyl-[acyl-carrier protein] <=> trans-Tetradec-2-enoyl-[acp]. (3R)-3-Hydroxytetradecanoyl-[acyl-carrier protein] <=> trans-Tetradec-2-enoyl-[acp] + H2O (R04568, EC 4.2.1.59). Catalysed by 3-hydroxyacyl-[acyl-carrier-protein] dehydratase: fabZ.
24. trans-Tetradec-2-enoyl-[acp] <=> Tetradecanoyl-[acp]. Tetradecanoyl-[acp] + NAD+ <=> trans-Tetradec-2-enoyl-[acp] + NADH + H+ (R04966, EC 1.3.1.9). Catalysed by enoyl-[acyl-carrier protein] reductase I: fabI. Alternatively: Tetradecanoyl-[acp] + NADP+ <=> trans-Tetradec-2-enoyl-[acp] + NADPH + H+ (R04967, EC 1.3.1.10). Catalysed by enoyl-[acyl-carrier protein] reductase I: fabI.
25. Tetradecanoyl-[acp] + Malonyl-[acyl-carrier protein] => 3-Oxohexadecanoyl-[acp]. Tetradecanoyl-[acp] + Malonyl-[acyl-carrier protein] <=> 3-Oxohexadecanoyl-[acp] + CO2 + Acyl-carrier protein (R04968, EC 2.3.1.179). Catalysed by 3-oxoacyl-[acyl-carrier-protein] synthase II: fabF.
26. 3-Oxohexadecanoyl-[acp] <=> (3R)-3-Hydroxypalmitoyl-[acyl-carrier protein]. (3R)-3-Hydroxypalmitoyl-[acyl-carrier protein] + NADP+ <=> 3-Oxohexadecanoyl-[acp] + NADPH + H+ (R04543, EC 1.1.1.100). Catalysed by 3-oxoacyl-[acyl-carrier protein] reductase: fabG, RSAU_001163.
27. (3R)-3-Hydroxypalmitoyl-[acyl-carrier protein] <=> trans-Hexadec-2-enoyl-[acp]. (3R)-3-Hydroxypalmitoyl-[acyl-carrier protein] <=> trans-Hexadec-2-enoyl-[acp] + H2O (R04544, EC 4.2.1.59). Catalysed by 3-hydroxyacyl-[acyl-carrier-protein] dehydratase: fabZ.
28. trans-Hexadec-2-enoyl-[acp] <=> Hexadecanoyl-[acp]. Hexadecanoyl-[acp] + NAD+ <=> trans-Hexadec-2-enoyl-[acp] + NADH + H+ (R04969, EC 1.3.1.9). Catalysed by enoyl-[acyl-carrier protein] reductase I: fabI. Alternatively: Hexadecanoyl-[acp] + NADP+ <=> trans-Hexadec-2-enoyl-[acp] + NADPH + H+ (R04970, EC 1.3.1.10). Catalysed by enoyl-[acyl-carrier protein] reductase I: fabI.

Reaction sequence 2 (genes listed for only part of it)
1. Acetyl-CoA <=> Malonyl-CoA. ATP + Acetyl-CoA + HCO3- <=> ADP + Orthophosphate + Malonyl-CoA (R00742, EC 6.4.1.2). Catalysed by acetyl-CoA carboxylase, biotin carboxylase subunit: accC1 (RSAU_001393), accC2 (RSAU_001468); acetyl-CoA carboxylase carboxyl transferase subunit alpha: accA (RSAU_001557); acetyl-CoA carboxylase carboxyl transferase subunit beta: accD (RSAU_001558); acetyl-CoA carboxylase biotin carboxyl carrier protein: accB1 (RSAU_001394), accB2 (RSAU_001469).
2. Malonyl-CoA => Malonyl-[acyl-carrier protein]. Malonyl-CoA + Acyl-carrier protein <=> CoA + Malonyl-[acyl-carrier protein] (R01626, EC 2.3.1.39). Catalysed by [acyl-carrier-protein] S-malonyltransferase: fabD (RSAU_001112).
3. From the substrate of step 1: Acetyl-CoA => Acetyl-[acyl-carrier protein]. Reaction R01624. No gene is listed for this step.
4. Acetyl-[acyl-carrier protein] + Malonyl-[acyl-carrier protein] => Acetoacetyl-[acp]. Reaction R04355 (fabF), as in step 1 of reaction sequence 1.
  Alternative to steps 3-4: Acetyl-CoA + Malonyl-[acyl-carrier protein] => Acetoacetyl-[acp]. Acetyl-CoA + Malonyl-[acyl-carrier protein] <=> Acetoacetyl-[acp] + CoA + CO2 (R10707, EC 2.3.1.180). Catalysed by 3-oxoacyl-[acyl-carrier-protein] synthase III: fabH (RSAU_000858).

Further reactions
  Hexadecanoic acid => Palmitoyl-CoA. ATP + Hexadecanoic acid + CoA <=> AMP + Palmitoyl-CoA + Diphosphate (R01280, EC 6.2.1.3). Catalysed by long-chain-fatty-acid---CoA ligase: fadE (RSAU_000179).
  Acyl-[acyl-carrier protein] + Malonyl-[acyl-carrier protein] => 3-Oxoacyl-[acyl-carrier protein]. Acyl-[acyl-carrier protein] + Malonyl-[acyl-carrier protein] <=> 3-Oxoacyl-[acyl-carrier protein] + CO2 + Acyl-carrier protein (R02768, EC 2.3.1.179). Catalysed by 3-oxoacyl-[acyl-carrier-protein] synthase II: fabF.
  3-Oxoacyl-[acyl-carrier protein] <=> (3R)-3-Hydroxyacyl-[acyl-carrier protein]. (3R)-3-Hydroxyacyl-[acyl-carrier protein] + NADP+ <=> 3-Oxoacyl-[acyl-carrier protein] + NADPH + H+ (R02767, EC 1.1.1.100). Catalysed by 3-oxoacyl-[acyl-carrier protein] reductase: fabG, RSAU_001163.
  (3R)-3-Hydroxyacyl-[acyl-carrier protein] <=> trans-2,3-Dehydroacyl-[acyl-carrier protein]. (3R)-3-Hydroxyacyl-[acyl-carrier protein] <=> trans-2,3-Dehydroacyl-[acyl-carrier protein] + H2O (R10208, EC 4.2.1.59). Catalysed by 3-hydroxyacyl-[acyl-carrier-protein] dehydratase: fabZ.
  trans-2,3-Dehydroacyl-[acyl-carrier protein] <=> Acyl-[acyl-carrier protein]. Acyl-[acyl-carrier protein] + NAD+ <=> trans-2,3-Dehydroacyl-[acyl-carrier protein] + NADH + H+ (R01403, EC 1.3.1.9). Catalysed by enoyl-[acyl-carrier protein] reductase I: fabI.
  trans-2,3-Dehydroacyl-[acyl-carrier protein] <=> Acyl-[acyl-carrier protein]. Acyl-[acyl-carrier protein] + NADP+ <=> trans-2,3-Dehydroacyl-[acyl-carrier protein] + NADPH + H+ (R01404, EC 1.3.1.10). Catalysed by enoyl-[acyl-carrier protein] reductase I: fabI.
  Hexadecanoyl-[acp] + Malonyl-[acyl-carrier protein] => 3-Oxostearoyl-[acp]. Hexadecanoyl-[acp] + Malonyl-[acyl-carrier protein] <=> 3-Oxostearoyl-[acp] + Acyl-carrier protein + CO2 (R07762, EC 2.3.1.179). Catalysed by 3-oxoacyl-[acyl-carrier-protein] synthase II: fabF.
  3-Oxostearoyl-[acp] <=> (3R)-3-Hydroxyoctadecanoyl-[acyl-carrier protein]. 3-Oxostearoyl-[acp] + NADPH + H+ <=> (3R)-3-Hydroxyoctadecanoyl-[acyl-carrier protein] + NADP+ (R07763, EC 1.1.1.100). Catalysed by 3-oxoacyl-[acyl-carrier protein] reductase: fabG, RSAU_001163.
  (3R)-3-Hydroxyoctadecanoyl-[acyl-carrier protein] <=> (2E)-Octadecenoyl-[acp]. (3R)-3-Hydroxyoctadecanoyl-[acyl-carrier protein] <=> (2E)-Octadecenoyl-[acp] + H2O (R07764, EC 2.3.1.-, 4.2.1.-). Catalysed by 3-hydroxyacyl-[acyl-carrier-protein] dehydratase: fabZ.
  (2E)-Octadecenoyl-[acp] <=> Octadecanoyl-[acyl-carrier protein]. (2E)-Octadecenoyl-[acp] + NADH + H+ <=> Octadecanoyl-[acyl-carrier protein] + NAD+ (R07765, EC 1.3.1.9). Catalysed by enoyl-[acyl-carrier protein] reductase I: fabI.
  Long-chain fatty acid => Long-chain acyl-CoA. ATP + Long-chain fatty acid + CoA <=> AMP + Diphosphate + Long-chain acyl-CoA (R00390, EC 6.2.1.3). Catalysed by long-chain-fatty-acid---CoA ligase: fadE.

Other genes on the map
  acpP (RSAU_001114): acyl carrier protein [K02078]

Name of this pathway: Fatty acid biosynthesis - Staphylococcus aureus subsp. aureus 6850 (MSSA)
KEGG pathway saue00061
Class: Metabolism > Lipid metabolism

Modules complete in this genome
  beta-Oxidation, acyl-CoA synthesis (M00086)
  Fatty acid biosynthesis, initiation (M00082)
  Fatty acid biosynthesis, elongation (M00083)
